AAA041L13_SEED_model (joshamilton/Hamilton_acI_2017): genome-scale metabolic model of an organism or community that the file does not name
File AAA041L13.xml in the GitHub repository joshamilton/Hamilton_acI_2017.

The model has 684 reactions, 815 metabolites and 392 genes. Metabolites by compartment: cytosol_0 709, extracellular_0 106.
The model file names no subsystems; reactions are grouped by the subsystem or pathway that their identifiers have in BiGG, VMH, KEGG or MetaCyc, so a group may be only a fragment of its pathway.

Subsystems (reactions, genes):
- Reactions with no subsystem: 191, 123
- Transport: 57, 51
- Exchange and demand reactions: 53, 0
- Purine metabolism: 50, 29
- Pyrimidine metabolism: 33, 26
- Fatty acid biosynthesis: 25, 8
- Phenylalanine, tyrosine and tryptophan biosynthesis: 15, 14
- Glycine, serine and threonine metabolism: 14, 16
- Glycolysis / Gluconeogenesis: 13, 15
- Arginine and proline metabolism: 13, 12
- Fatty acid elongation: 12, 2
- Cysteine and methionine metabolism: 11, 13
- Folate biosynthesis: 11, 7
- Terpenoid backbone biosynthesis: 10, 6
- Histidine metabolism: 10, 11
- Pantothenate and CoA biosynthesis: 10, 8
- Valine, leucine and isoleucine biosynthesis: 9, 7
- Valine, leucine and isoleucine degradation: 9, 5
- Nicotinate and nicotinamide metabolism: 9, 8
- Citrate cycle (TCA cycle): 8, 7
- Pentose phosphate pathway: 8, 10
- Galactose metabolism: 7, 4
- Amino sugar and nucleotide sugar metabolism: 6, 4
- Ubiquinone and other terpenoid-quinone biosynthesis: 6, 6
- One carbon pool by folate: 6, 4
- Vitamin B6 metabolism: 6, 4
- Alanine, aspartate and glutamate metabolism: 5, 8
- Glycerophospholipid metabolism: 5, 3
- Peptidoglycan biosynthesis: 5, 4
- Lysine biosynthesis: 4, 3
- Starch and sucrose metabolism: 4, 6
- Porphyrin and chlorophyll metabolism: 4, 4
- Carotenoid biosynthesis: 3, 1
- D-Glutamine and D-glutamate metabolism: 3, 3
- Pyruvate metabolism: 3, 4
- Propanoate metabolism: 3, 2
- Glycerolipid metabolism: 3, 4
- Lysine degradation: 2, 2
- Streptomycin biosynthesis: 2, 2
- Thiamine metabolism: 2, 2
- Riboflavin metabolism: 2, 1
- beta-Alanine metabolism: 2, 2
- Butanoate metabolism: 2, 2
- Glyoxylate and dicarboxylate metabolism: 2, 2
- Carbon fixation in photosynthetic organisms: 2, 4
- Fructose and mannose metabolism: 2, 2
- long-chain fatty acid activation: 2, 1
- Fatty Acid Degradation: 2, 2
- aerobic respiration I (cytochrome c): 2, 3
- Nitrogen metabolism: 2, 1
- Tryptophan metabolism: 2, 2
- Methane metabolism: 1, 1
- superpathway of chorismate metabolism: 1, 2
- Tyrosine metabolism: 1, 1
- ophiobolin F biosynthesis: 1, 1
- Glutathione metabolism: 1, 5
- superpathway of histidine, purine, and pyrimidine biosynthesis: 1, 2
- Phenylalanine metabolism: 1, 1
- Carbon fixation pathways in prokaryotes: 1, 2
- (aminomethyl)phosphonate degradation: 1, 1
- D-Alanine metabolism: 1, 1
- aminopropanol phosphate biosynthesis II: 1, 0
- Tropane, piperidine and pyridine alkaloid biosynthesis: 1, 0

Biomass reaction GramNegativeBiomass auto biomass: 0.010648 Dianteisoheptadecanoylphosphatidylglycerol + 0.00309647 FAD + 0.00309647 2-Demethylmenaquinone 8 + 0.241799 L-Isoleucine + 0.50987 Glycine + 0.010648 Diisoheptadecanoylphosphatidylethanolamine + 0.00309647 NADP + 0.427934 L-Alanine + Protein biosynthesis + 0.0761465 L-Cysteine + 0.010648 Diisoheptadecanoylphosphatidylglycerol + 0.00309647 Zn2+ + 0.0250106 core oligosaccharide lipid A + 35.5403 H2O + 0.127801 L-Methionine + 0.154519 L-Phenylalanine + 0.0160207 dGTP + 0.0250106 Peptidoglycan polymer (n subunits) + 0.120677 L-Tyrosine + 0.00309647 CoA + 0.010648 Dianteisoheptadecanoylphosphatidylethanolamine + 0.00309647 Siroheme + 0.135407 GTP + 0.00309647 Cl- + 0.00309647 5-Methyltetrahydrofolate + 0.184355 L-Proline + 0.0908319 UTP + 0.00309647 Tetrahydrofolate + 0.00309647 Cu2+ + 0.352233 L-Valine + 0.010648 Stearoylcardiolipin (B. subtilis) + 0.00309647 10-Formyltetrahydrofolate + 0.375389 L-Leucine + 0.00309647 Spermidine + 0.00309647 Mn2+ + 0.00309647 Mg + 0.200831 L-Aspartate + 0.211073 L-Threonine + 0.285438 L-Lysine + 0.00309647 Putrescine + 0.00309647 Sulfate + 0.010648 Phosphatidylglycerol dioctadecanoyl + 0.010648 Isoheptadecanoylcardiolipin (B. subtilis) + 0.0792636 L-Histidine + 0.0472019 L-Tryptophan + RNA transcription + 0.00309647 TPP + 0.200831 L-Asparagine + 0.0250106 Bactoprenyl diphosphate + 0.179456 L-Serine + 0.219088 L-Glutamine + DNA replication + 0.00309647 Riboflavin + 0.00309647 Ca2+ + 0.0160207 dCTP + 0.00309647 Fe2+ + 0.010648 Anteisoheptadecanoylcardiolipin (B. subtilis) + 0.00309647 GSH + 0.00309647 Pyridoxal phosphate + 0.00309647 NAD + 0.00309647 Calomide + 0.00309647 Menaquinone 8 + 0.0160207 TTP + 0.00309647 Co2+ + 0.00309647 K+ + 0.0160207 dATP + 0.00309647 Ubiquinone-8 + 40.1102 ATP + 0.00309647 fe3 + 0.00309647 ACP + 0.00309647 S-Adenosyl-L-methionine + 0.0841036 CTP + 0.010648 phosphatidylethanolamine dioctadecanoyl + 0.246697 L-Arginine + 0.00309647 Heme + 0.219088 L-Glutamate => 40 ADP + 0.0250106 Peptidoglycan polymer (n-1 subunits) + 0.00309647 Dimethylbenzimidazole + 40 H+ + 0.00309647 Cobinamide + 0.00309647 apo-ACP + Biomass + 0.484601 PPi + 39.9969 Phosphate